Fatty Acid Biosynthesis FASII in Elusimicrobium minutum Pei191
Subsystem of Elusimicrobium minutum Pei191 SEED model (ModelSEED/ProjectNotebooks), a genome-scale metabolic model of Elusimicrobium minutum Pei191. It holds 17 reactions and 9 genes.

1. (3R)-3-Hydroxydecanoyl-[acyl-carrier-protein]:NADP+ oxidoreductase (rxn05338), EC 1.1.1.100
   NADP + (R)-3-Hydroxydecanoyl-[acyl-carrier protein] <=> NADPH + H+ + 3-oxodecanoyl-acp  (cytosol)
   Genes: peg.315 or peg.687

2. (3R)-3-Hydroxybutanoyl-[acyl-carrier-protein] hydro-lyase (rxn05333), EC 2.3.1.85
   (R)-3-Hydroxydecanoyl-[acyl-carrier protein] <=> H2O + (2E)-Decenoyl-[acp]  (cytosol)
   Genes: peg.80

3. (3R)-3-Hydroxybutanoyl-[acyl-carrier-protein] hydro-lyase (rxn05330), EC 2.3.1.85
   D-3-Hydroxyhexanoyl-[acp] <=> H2O + (2E)-Hexenoyl-[acp]  (cytosol)
   Genes: peg.80

4. (3R)-3-Hydroxypalmitoyl-[acyl-carrier-protein] hydro-lyase (rxn05332), EC 2.3.1.85
   R-3-hydroxypalmitoyl-acyl-carrierprotein- <=> H2O + (2E)-Hexadecenoyl-[acp]  (cytosol)
   Genes: peg.80

5. (3R)-3-Hydroxybutanoyl-[acyl-carrier-protein] hydro-lyase (rxn05329), EC 4.2.1.58
   (R)-3-Hydroxybutanoyl-[acyl-carrier protein] <=> H2O + But-2-enoyl-[acyl-carrier protein]  (cytosol)
   Genes: peg.80

6. (3R)-3-Hydroxyoctanoyl-[acyl-carrier-protein]:NADP+ oxidoreductase (rxn05341), EC 1.1.1.100
   NADP + (R)-3-Hydroxyoctanoyl-[acyl-carrier protein] <=> NADPH + H+ + 3-oxooctanoyl-acp  (cytosol)
   Genes: peg.315 or peg.687

7. (3R)-3-Hydroxydodecanoyl-[acyl-carrier-protein]:NADP+ oxidoreductase (rxn05340), EC 1.1.1.100
   NADP + D-3-Hydroxydodecanoyl-[acp] <=> NADPH + H+ + 3-oxododecanoyl-acp  (cytosol)
   Genes: peg.315 or peg.687

8. (3R)-3-Hydroxypalmitoyl-[acyl-carrier-protein] hydro-lyase (rxn05335), EC 2.3.1.85
   HMA <=> H2O + (2E)-Tetradecenoyl-[acp]  (cytosol)
   Genes: peg.80

9. (3R)-3-Hydroxybutanoyl-[acyl-carrier-protein] hydro-lyase (rxn05334), EC 2.3.1.85
   (R)-3-Hydroxyoctanoyl-[acyl-carrier protein] <=> H2O + (2E)-Octenoyl-[acp]  (cytosol)
   Genes: peg.80

10. CoA:apo-[acyl-carrier-protein] pantetheinephosphotransferase (rxn06023), EC 2.7.8.7
   CoA + apo-ACP <=> Adenosine 3-5-bisphosphate + ACP  (cytosol)
   Genes: peg.1376

11. (3R)-3-Hydroxytetradecanoyl-[acyl-carrier-protein]:NADP+ (rxn05342), EC 1.1.1.100
   NADP + HMA <=> NADPH + H+ + 3-oxotetradecanoyl-acp  (cytosol)
   Genes: peg.315 or peg.687

12. (3R)-3-Hydroxyhexanoyl-[acyl-carrier-protein]:NADP+ oxidoreductase (rxn05337), EC 1.1.1.100
   NADP + D-3-Hydroxyhexanoyl-[acp] <=> NADPH + H+ + 3-Oxohexanoyl-[acp]  (cytosol)
   Genes: peg.315 or peg.687

13. (3R)-3-Hydroxybutanoyl-[acyl-carrier-protein] hydro-lyase (rxn05331), EC 2.3.1.85
   D-3-Hydroxydodecanoyl-[acp] <=> H2O + (2E)-Dodecenoyl-[acp]  (cytosol)
   Genes: peg.80

14. (3R)-3-Hydroxypalmitoyl-[acyl-carrier-protein]:NADP+ oxidoreductase (rxn05336), EC 1.1.1.100
   NADP + R-3-hydroxypalmitoyl-acyl-carrierprotein- <=> NADPH + H+ + 3-oxohexadecanoyl-acp  (cytosol)
   Genes: peg.315 or peg.687

15. (3R)-3-Hydroxybutanoyl-[acyl-carrier protein]:NADP+ oxidoreductase (rxn05339), EC 1.1.1.100
   NADP + (R)-3-Hydroxybutanoyl-[acyl-carrier protein] <=> NADPH + H+ + Acetoacetyl-ACP  (cytosol)
   Genes: peg.315 or peg.687

16. Acetyl-CoA:carbon-dioxide ligase (ADP-forming) (rxn06673), EC 6.4.1.2
   Acetyl-CoA + Carboxybiotin-carboxyl-carrier protein <=> Malonyl-CoA + Holo-[carboxylase]  (cytosol)
   Genes: peg.1152

17. biotin-carboxyl-carrier-protein:carbon-dioxide ligase (ADP-forming) (rxn06672), EC 6.3.4.14
   ATP + H2CO3 + Holo-[carboxylase] <=> ADP + Phosphate + H+ + Carboxybiotin-carboxyl-carrier protein  (cytosol)
   Genes: (peg.1236 and peg.1237 and peg.1596) or (peg.1596 and peg.427)